Valine, leucine and isoleucine biosynthesis in Stenotrophomonas maltophilia D457
Subsystem of Path2Models BMID000000142252, a genome-scale metabolic model of Stenotrophomonas maltophilia D457. It holds 24 reactions and 14 genes.
The model assigns no subsystems; reactions are grouped by the KEGG pathway of their KEGG reaction, so a group may be only a fragment of its pathway. Arrows are two-way because the pipeline did not curate directions.

- H2O + citraconate(2-) ⇌ D-erythro-3-methylmalate(2-) in the intracellular. R03898 (EC 4.2.1.35), encoded by SMD_3522 or SMD_3523.
- NADH(2-) + CO(2) + 2-oxobutanoate ⇌ D-erythro-3-methylmalate(2-) + NAD(+) in the intracellular. (2R,3S)-3-methylmalate:NAD+ oxidoreductase (EC 1.1.1.85, 1.1.1.n5), encoded by SMD_3524.
- H(+) + NADH(2-) + NH4(+) + 4-methyl-2-oxopentanoate ⇌ L-leucine zwitterion + H2O + NAD(+) in the intracellular. L-leucine:NAD+ oxidoreductase (deaminating) (EC 1.4.1.9), encoded by SMD_3104 or SMD_0740.
- 4-methyl-2-oxopentanoate + L-glutamate ⇌ L-leucine zwitterion + 2-oxoglutarate in the intracellular. L-Leucine:2-oxoglutarate aminotransferase (EC 2.6.1.42, 2.6.1.6, 2.6.1.67), encoded by SMD_0740 or SMD_3104.
- 3-methyl-2-oxobutanoate + L-glutamate ⇌ L-valine zwitterion + 2-oxoglutarate in the intracellular. L-Valine:2-oxoglutarate aminotransferase (EC 2.6.1.42, 2.6.1.6), encoded by SMD_0740 or SMD_3104 or SMD_3555.
- 2-oxoglutarate + L-isoleucine zwitterion ⇌ (S)-3-methyl-2-oxovalerate + L-glutamate in the intracellular. L-Isoleucine:2-oxoglutarate aminotransferase (EC 2.6.1.42, 2.6.1.67), encoded by SMD_0740 or SMD_3104.
- H2O + (S)-3-methyl-2-oxovalerate ⇌ (2R,3R)-2,3-dihydroxy-3-methylpentanoate in the intracellular. (R)-2,3-Dihydroxy-3-methylpentanoate hydro-lyase (EC 4.2.1.9), encoded by SMD_4038.
- H(+) + (R)-3-hydroxy-3-methyl-2-oxopentanoate + NADPH ⇌ (2R,3R)-2,3-dihydroxy-3-methylpentanoate + NADP(+) in the intracellular. (R)-2,3-Dihydroxy-3-methylpentanoate:NADP+ oxidoreductase (isomerizing) (EC 1.1.1.86), encoded by SMD_3516.
- H(+) + 3-hydroxy-3-methyl-2-oxobutanoate + NADPH ⇌ NADP(+) + 2,3-dihydroxy-3-methylbutanoate in the intracellular. (R)-2,3-Dihydroxy-3-methylbutanoate:NADP+ oxidoreductase (isomerizing) (EC 1.1.1.86), encoded by SMD_3516.
- 2,3-dihydroxy-3-methylbutanoate ⇌ H2O + 3-methyl-2-oxobutanoate in the intracellular. 2,3-Dihydroxy-3-methylbutanoate hydro-lyase (EC 4.2.1.9), encoded by SMD_4038.
- H2O + acetyl-CoA(4-) + 3-methyl-2-oxobutanoate ⇌ H(+) + CoA + (2S)-2-isopropylmalate(2-) in the intracellular. acetyl-CoA:3-methyl-2-oxobutanoate C-acetyltransferase (thioester-hydrolysing, carboxymethyl-forming) (EC 2.3.3.13, 4.1.3.12), encoded by SMD_3520.
- (2S)-2-isopropylmalate(2-) ⇌ 2-isopropylmaleate(2-) + H2O in the intracellular. 2-Isopropylmalate hydro-lyase (EC 4.2.1.33), encoded by SMD_3522 or SMD_3523.
- (2R,3S)-3-isopropylmalate(2-) ⇌ 2-isopropylmaleate(2-) + H2O in the intracellular. 3-Isopropylmalate hydro-lyase (EC 4.2.1.33), encoded by SMD_3522 or SMD_3523.
- 3-methyl-2-oxobutanoate + L-alanine zwitterion ⇌ L-valine zwitterion + pyruvate in the intracellular. L-Valine:pyruvate aminotransferase (EC 2.6.1.66), encoded by SMD_3555 or SMD_0740 or SMD_3104.
- H(+) + 2-oxobutanoate + pyruvate ⇌ (S)-2-hydroxy-2-ethyl-3-oxobutanoate + CO(2) in the intracellular. pyruvate:2-oxobutanoate acetaldehydetransferase (decarboxylating) (EC 2.2.1.6, 4.1.3.18), encoded by SMD_2012 or SMD_3517 or SMD_3518.
- (S)-2-hydroxy-2-ethyl-3-oxobutanoate ⇌ (R)-3-hydroxy-3-methyl-2-oxopentanoate in the intracellular. (S)-2-Aceto-2-hydroxybutanoate:NADP+ oxidoreductase (isomerizing) (EC 1.1.1.86, 5.4.99.3), encoded by SMD_3516.
- H(+) + 2 pyruvate ⇌ CO(2) + 2-acetyllactate in the intracellular. pyruvate:pyruvate acetaldehydetransferase (decarboxylating) (EC 2.2.1.6, 4.1.3.18), encoded by SMD_2012 or SMD_3517 or SMD_3518.
- 3-hydroxy-3-methyl-2-oxobutanoate ⇌ 2-acetyllactate in the intracellular. 2-Acetolactate methylmutase (EC 1.1.1.86, 5.4.99.3), encoded by SMD_3516.
- H(+) + (2S)-2-isopropyl-3-oxosuccinate(2-) ⇌ CO(2) + 4-methyl-2-oxopentanoate in the intracellular. R01652 (EC 1.1.1.85), encoded by SMD_3524.
- H(+) + NADH(2-) + NH4(+) + 3-methyl-2-oxobutanoate ⇌ L-valine zwitterion + H2O + NAD(+) in the intracellular. L-Valine:NAD+ oxidoreductase(deaminating) (EC 1.4.1.23, 1.4.1.9), encoded by SMD_3104 or SMD_0740 or SMD_3555.
- H(+) + NADH(2-) + (2S)-2-isopropyl-3-oxosuccinate(2-) ⇌ NAD(+) + (2R,3S)-3-isopropylmalate(2-) in the intracellular. 3-Isopropylmalate:NAD+ oxidoreductase (EC 1.1.1.85), encoded by SMD_3524.
- H2O + L-isoleucine zwitterion + NAD(+) ⇌ H(+) + NADH(2-) + NH4(+) + (S)-3-methyl-2-oxovalerate in the intracellular. L-Isoleucine:NAD+ oxidoreductase(deaminating) (EC 1.4.1.9), encoded by SMD_3104 or SMD_0740.
- NH4(+) + 2-oxobutanoate ⇌ L-threonine zwitterion in the intracellular. L-threonine ammonia-lyase (2-oxobutanoate-forming) (EC 4.3.1.19), encoded by SMD_3519 or SMD_4018.
- H2O + citraconate(2-) ⇌ D-citramalate(2-) in the intracellular. (R)-2-Methylmalate hydro-lyase (EC 4.2.1.35), encoded by SMD_3522 or SMD_3523.

Genes: SMD_3519, SMD_4018, SMD_3104, SMD_0740, SMD_3555, SMD_3522, SMD_3523, SMD_3524, SMD_3516, SMD_3520, SMD_4038, SMD_2012, SMD_3517, SMD_3518